A KEGG organism pathway
Organism: Bradyrhizobium sp. SK17 (Prokaryotes > Bacteria > Alphaproteobacteria > Bradyrhizobium)
Derived from the reference map by orthology, which does not show that the pathway is active here.

Reactions:
- Phthalate => cis-4,5-Dihydroxycyclohexa-1(6),2-diene-1,2-dicarboxylate. Phthalate + Oxygen + NADH + H+ <=> cis-4,5-Dihydroxycyclohexa-1(6),2-diene-1,2-dicarboxylate + NAD+ (R03630, EC 1.14.12.7). Catalysed by phthalate 4,5-dioxygenase: CWS35_04530, CWS35_19800.
- 3,4-Dihydroxybenzoate => 3-Carboxy-cis,cis-muconate. 3,4-Dihydroxybenzoate + Oxygen <=> 3-Carboxy-cis,cis-muconate (R01631, EC 1.13.11.3). Catalysed by protocatechuate 3,4-dioxygenase, alpha subunit: pcaG (CWS35_04595), pcaG (CWS35_38420); protocatechuate 3,4-dioxygenase, beta subunit: pcaH (CWS35_04600), pcaH (CWS35_38415).
- Fluorene => Fluoren-9-ol. Fluorene + Oxygen + NADH + H+ <=> Fluoren-9-ol + NAD+ + H2O (R05422, EC 1.14.12.12, 1.14.12.-). Catalysed by naphthalene 1,2-dioxygenase ferredoxin component: CWS35_34855.
- Fluorene => (+)-(3S,4R)-cis-3,4-Dihydroxy-3,4-dihydrofluorene. Fluorene + Oxygen + NADH + H+ <=> (+)-(3S,4R)-cis-3,4-Dihydroxy-3,4-dihydrofluorene + NAD+ (R05423, EC 1.14.12.12). Catalysed by naphthalene 1,2-dioxygenase ferredoxin component: CWS35_34855.
- Anthracene => Anthracene-cis-1,2-dihydrodiol. Anthracene + Oxygen + NADH + H+ <=> Anthracene-cis-1,2-dihydrodiol + NAD+ (R07704, EC 1.14.12.12). Catalysed by naphthalene 1,2-dioxygenase ferredoxin component: CWS35_34855.
- Benzo[a]pyrene => Benzo[a]pyrene-cis-9,10-dihydrodiol. Benzo[a]pyrene + Oxygen + NADH + H+ <=> Benzo[a]pyrene-cis-9,10-dihydrodiol + NAD+ (R09159, EC 1.14.12.12). Catalysed by naphthalene 1,2-dioxygenase ferredoxin component: CWS35_34855.

This pathway is Polycyclic aromatic hydrocarbon degradation - Bradyrhizobium sp. SK17.
KEGG pathway brk00624
Class: Metabolism > Xenobiotics biodegradation and metabolism
